AC (cumbof/muODE): glycogen degradation I
Organism: an organism or community that the file does not name
58 reactions and 7 genes.

1. sucrose glucohydrolase, EC 3.2.1.26, 3.2.1.48
   H2O + Sucrose -> D-Glucose + D-Fructose  (cytosol)
   Genes: CP102254_1_1053 or CP102254_1_863

2. ATP:D-glucose 6-phosphotransferase, EC 2.7.1.1, 2.7.1.2
   D-Glucose + ATP -> H+ + ADP + D-glucose-6-phosphate  (cytosol)
   Genes: CP102254_1_2760

3. alpha-D-Glucose 1-phosphate 1,6-phosphomutase, EC 5.4.2.2
   Glucose-1-phosphate <-> D-glucose-6-phosphate  (cytosol)
   Genes: CP102254_1_3395

4. ITP:D-glucose 6-phosphotransferase, EC 2.7.1.1, 2.7.1.2
   D-Glucose + ITP -> H+ + D-glucose-6-phosphate + IDP  (cytosol)
   Genes: CP102254_1_2760

5. dATP:D-glucose 6-phosphotransferase, EC 2.7.1.1, 2.7.1.2
   D-Glucose + dATP -> H+ + D-glucose-6-phosphate + dADP  (cytosol)
   Genes: CP102254_1_2760

6. Amylomaltase (maltotriose), EC 2.4.1.25
   Maltose + Amylotriose <-> D-Glucose + Maltotetraose  (cytosol)
   Genes: CP102254_1_556

7. Amylomaltase (maltotetraose), EC 2.4.1.25
   Maltose + Maltotetraose <-> D-Glucose + Maltopentaose  (cytosol)
   Genes: CP102254_1_556

8. Amylomaltase (maltopentaose), EC 2.4.1.25
   Maltose + Maltopentaose <-> D-Glucose + Maltohexaose  (cytosol)
   Genes: CP102254_1_556

9. Amylomaltase (maltohexaose), EC 2.4.1.25
   Maltose + Maltohexaose <-> D-Glucose + Maltoheptaose  (cytosol)
   Genes: CP102254_1_556

10. ATP:D-fructose 6-phosphotransferase, EC 2.7.1.1, 2.7.1.2
   ATP + D-Fructose -> H+ + ADP + D-fructose-6-phosphate  (cytosol)
   Genes: CP102254_1_2760

11. ITP:D-fructose 6-phosphotransferase, EC 2.7.1.1, 2.7.1.2
   ITP + D-Fructose -> H+ + IDP + D-fructose-6-phosphate  (cytosol)
   Genes: CP102254_1_2760

12. dATP:D-fructose 6-phosphotransferase, EC 2.7.1.1, 2.7.1.2
   D-Fructose + dATP -> H+ + D-fructose-6-phosphate + dADP  (cytosol)
   Genes: CP102254_1_2760

13. ATP:D-fructose 6-phosphotransferase, EC 2.7.1.1, 2.7.1.2
   ATP + D-Fructose -> H+ + ADP + 6-O-phosphonato-beta-D-fructofuranose  (cytosol)
   Genes: CP102254_1_2760

14. ITP:D-fructose 6-phosphotransferase, EC 2.7.1.1, 2.7.1.2
   ITP + D-Fructose -> H+ + IDP + 6-O-phosphonato-beta-D-fructofuranose  (cytosol)
   Genes: CP102254_1_2760

15. dATP:D-fructose 6-phosphotransferase, EC 2.7.1.1, 2.7.1.2
   D-Fructose + dATP -> H+ + dADP + 6-O-phosphonato-beta-D-fructofuranose  (cytosol)
   Genes: CP102254_1_2760

16. D-Ribose 1,5-phosphomutase, EC 5.4.2.7
   Ribose 1-phosphate <-> ribose-5-phosphate  (cytosol)
   Genes: CP102254_1_1578 or CP102254_1_3395

17. ATP:D-mannose 6-phosphotransferase, EC 2.7.1.1, 2.7.1.2
   ATP + D-Mannose -> H+ + ADP + D-mannose-6-phosphate  (cytosol)
   Genes: CP102254_1_2760

18. ITP:D-mannose 6-phosphotransferase, EC 2.7.1.1, 2.7.1.2
   ITP + D-Mannose -> H+ + IDP + D-mannose-6-phosphate  (cytosol)
   Genes: CP102254_1_2760

19. dATP:D-mannose 6-phosphotransferase, EC 2.7.1.1, 2.7.1.2
   dATP + D-Mannose -> H+ + D-mannose-6-phosphate + dADP  (cytosol)
   Genes: CP102254_1_2760

20. ATP:D-glucosamine 6-phosphotransferase, EC 2.7.1.1, 2.7.1.2
   ATP + GLUM -> H+ + ADP + D-Glucosamine phosphate  (cytosol)
   Genes: CP102254_1_2760

21. ITP:D-glucosamine 6-phosphotransferase, EC 2.7.1.1, 2.7.1.2
   ITP + GLUM -> H+ + IDP + D-Glucosamine phosphate  (cytosol)
   Genes: CP102254_1_2760

22. dATP:D-glucosamine 6-phosphotransferase, EC 2.7.1.1, 2.7.1.2
   dATP + GLUM -> H+ + D-Glucosamine phosphate + dADP  (cytosol)
   Genes: CP102254_1_2760

23. ATP:D-hexose 6-phosphotransferase, EC 2.7.1.1, 2.7.1.2
   ATP + D-Hexose -> ADP + D-Hexose 6-phosphate  (cytosol)
   Genes: CP102254_1_2760

24. ITP:D-hexose 6-phosphotransferase, EC 2.7.1.1, 2.7.1.2
   ITP + D-Hexose -> IDP + D-Hexose 6-phosphate  (cytosol)
   Genes: CP102254_1_2760

25. dATP:D-hexose 6-phosphotransferase, EC 2.7.1.1, 2.7.1.2
   dATP + D-Hexose -> dADP + D-Hexose 6-phosphate  (cytosol)
   Genes: CP102254_1_2760

26. ATP:D-hexose 6-phosphotransferase, EC 2.7.1.1, 2.7.1.2
   ATP + Sorbitol -> H+ + ADP + Sorbitol 6-phosphate  (cytosol)
   Genes: CP102254_1_2760

27. ITP:D-hexose 6-phosphotransferase, EC 2.7.1.1, 2.7.1.2
   ITP + Sorbitol -> H+ + IDP + Sorbitol 6-phosphate  (cytosol)
   Genes: CP102254_1_2760

28. dATP:D-hexose 6-phosphotransferase, EC 2.7.1.1, 2.7.1.2
   dATP + Sorbitol -> H+ + dADP + Sorbitol 6-phosphate  (cytosol)
   Genes: CP102254_1_2760

29. alpha-D-Hexose 1-phosphate 1,6-phosphomutase, EC 5.4.2.2
   alpha-D-Hexose 1-phosphate <-> alpha-D-Hexose 6-phosphate  (cytosol)
   Genes: CP102254_1_3395

30. Maltodextrin glucosidase (maltotriose), EC 3.2.1.20
   H2O + Amylotriose -> Maltose + D-Glucose  (cytosol)
   Genes: CP102254_1_863

31. maltose glucohydrolase, EC 3.2.1.20
   H2O + Maltose -> 2 D-Glucose  (cytosol)
   Genes: CP102254_1_863

32. 1,4-alpha-D-Glucan:orthophosphate alpha-D-glucosyltransferase, EC 2.4.1.1
   Phosphate + Starch -> Glucose-1-phosphate + Amylose  (cytosol)
   Genes: CP102254_1_2175

33. glycogen phosphorylase, EC 2.4.1.1
   Phosphate + branching glycogen <-> Glucose-1-phosphate + glycogen(n-1)branch  (cytosol)
   Genes: CP102254_1_2175

34. alpha-D-glucose 1,6-phosphomutase, EC 5.4.2.2
   Glucose-1-phosphate <-> beta-D-Glucose 6-phosphate  (cytosol)
   Genes: CP102254_1_3395

35. Maltodextrin glucosidase (dextrin), EC 3.2.1.20
   5 H2O + Dextrin -> 6 D-Glucose  (cytosol)
   Genes: CP102254_1_863

36. maltose glucohydrolase, EC 3.2.1.20
   H2O + alpha-Maltose -> 2 ALPHA-D-GLUCOSE  (cytosol)
   Genes: CP102254_1_863

37. ITP:D-glucose 6-phosphotransferase, EC 2.7.1.1, 2.7.1.2
   ITP + ALPHA-D-GLUCOSE -> H+ + IDP + 6-O-phosphonato-alpha-D-glucopyranose  (cytosol)
   Genes: CP102254_1_2760

38. dATP:D-glucose 6-phosphotransferase, EC 2.7.1.1, 2.7.1.2
   dATP + ALPHA-D-GLUCOSE -> H+ + dADP + 6-O-phosphonato-alpha-D-glucopyranose  (cytosol)
   Genes: CP102254_1_2760

39. ATP:alpha-D-glucose 6-phosphotransferase, EC 2.7.1.1, 2.7.1.2
   ATP + ALPHA-D-GLUCOSE -> H+ + ADP + 6-O-phosphonato-alpha-D-glucopyranose  (cytosol)
   Genes: CP102254_1_2760

40. maltose glucohydrolase, EC 3.2.1.20
   H2O + beta-Maltose -> 2 ALPHA-D-GLUCOSE  (cytosol)
   Genes: CP102254_1_863

41. sucrose glucohydrolase, EC 3.2.1.20
   H2O + Sucrose -> beta-D-Glucose + D-Fructose  (cytosol)
   Genes: CP102254_1_863

42. ATP:beta-D-glucose 6-phosphotransferase, EC 2.7.1.1, 2.7.1.2
   beta-D-Glucose + ATP -> H+ + ADP + beta-D-Glucose 6-phosphate  (cytosol)
   Genes: CP102254_1_2760

43. ITP:D-glucose 6-phosphotransferase, EC 2.7.1.1, 2.7.1.2
   beta-D-Glucose + ITP -> H+ + IDP + beta-D-Glucose 6-phosphate  (cytosol)
   Genes: CP102254_1_2760

44. dATP:D-glucose 6-phosphotransferase, EC 2.7.1.1, 2.7.1.2
   beta-D-Glucose + dATP -> H+ + dADP + beta-D-Glucose 6-phosphate  (cytosol)
   Genes: CP102254_1_2760

45. sucrose glucohydrolase, EC 3.2.1.20
   H2O + Sucrose -> D-Fructose + ALPHA-D-GLUCOSE  (cytosol)
   Genes: CP102254_1_863

46. D-Ribose 1,5-phosphomutase, EC 5.4.2.7
   Ribose 1-phosphate <-> alpha-D-Ribose 5-phosphate  (cytosol)
   Genes: CP102254_1_1578 or CP102254_1_3395

47. ATP:D-mannose 6-phosphotransferase, EC 2.7.1.1, 2.7.1.2
   ATP + ALPHA-D-MANNOSE -> H+ + ADP + D-mannose-6-phosphate  (cytosol)
   Genes: CP102254_1_2760

48. ATP:D-mannose 6-phosphotransferase, EC 2.7.1.1, 2.7.1.2
   ATP + beta-D-Mannose -> H+ + ADP + D-mannose-6-phosphate  (cytosol)
   Genes: CP102254_1_2760

49. ITP:D-mannose 6-phosphotransferase, EC 2.7.1.1, 2.7.1.2
   ITP + ALPHA-D-MANNOSE -> H+ + IDP + D-mannose-6-phosphate  (cytosol)
   Genes: CP102254_1_2760

50. ITP:D-mannose 6-phosphotransferase, EC 2.7.1.1, 2.7.1.2
   ITP + beta-D-Mannose -> H+ + IDP + D-mannose-6-phosphate  (cytosol)
   Genes: CP102254_1_2760

51. dATP:D-mannose 6-phosphotransferase, EC 2.7.1.1, 2.7.1.2
   dATP + ALPHA-D-MANNOSE -> H+ + D-mannose-6-phosphate + dADP  (cytosol)
   Genes: CP102254_1_2760

52. dATP:D-mannose 6-phosphotransferase, EC 2.7.1.1, 2.7.1.2
   dATP + beta-D-Mannose -> H+ + D-mannose-6-phosphate + dADP  (cytosol)
   Genes: CP102254_1_2760

53. ATP:D-glucosamine 6-phosphotransferase, EC 2.7.1.1, 2.7.1.2
   ATP + beta-D-Glucosamine -> H+ + ADP + D-Glucosamine phosphate  (cytosol)
   Genes: CP102254_1_2760

54. ITP:D-glucosamine 6-phosphotransferase, EC 2.7.1.1, 2.7.1.2
   ITP + beta-D-Glucosamine -> H+ + IDP + D-Glucosamine phosphate  (cytosol)
   Genes: CP102254_1_2760

55. dATP:D-glucosamine 6-phosphotransferase, EC 2.7.1.1, 2.7.1.2
   dATP + beta-D-Glucosamine -> H+ + D-Glucosamine phosphate + dADP  (cytosol)
   Genes: CP102254_1_2760

56. ATP:D-fructose 6-phosphotransferase, EC 2.7.1.1, 2.7.1.2
   ATP + FRUCTOSE -> H+ + ADP + 6-O-phosphonato-beta-D-fructofuranose  (cytosol)
   Genes: CP102254_1_2760

57. R06185, EC 2.4.1.1
   Phosphate + Dextrin -> Glucose-1-phosphate + Amylose  (cytosol)
   Genes: CP102254_1_2175

58. maltodextrin glucosidase, EC 3.2.1.20
   3 H2O + Maltodextrin -> 4 D-Glucose  (cytosol)
   Genes: CP102254_1_863